Cardiolipin Biosynthesis CL(i-14:0/i-14:0/18:2(9Z,11Z)/22:0) (PW530896)

Organism: Mus musculus
Category: Metabolic
Propagated by homology from PW402155

Description:
Cardiolipin (CL) is an important component of the inner mitochondrial membrane where it constitutes about 20% of the total lipid composition. It is essential for the optimal function of numerous enzymes that are involved in mitochondrial energy metabolism (Wikipedia). Cardiolipin biosynthesis occurs mainly in the mitochondria, but there also exists an alternative synthesis route for CDP-diacylglycerol that takes place in the endoplasmic reticulum. This second route may supplement this pathway. All membrane-localized enzymes are coloured dark green in the image. First, dihydroxyacetone phosphate (or glycerone phosphate) from glycolysis is used by the cytosolic enzyme glycerol-3-phosphate dehydrogenase [NAD(+)] to synthesize sn-glycerol 3-phosphate. Second, the mitochondrial outer membrane enzyme glycerol-3-phosphate acyltransferase esterifies an acyl-group to the sn-1 position of sn-glycerol 3-phosphate to form 1-acyl-sn-glycerol 3-phosphate (lysophosphatidic acid or LPA). Third, the enzyme 1-acyl-sn-glycerol-3-phosphate acyltransferase converts LPA into phosphatidic acid (PA or 1,2-diacyl-sn-glycerol 3-phosphate) by esterifying an acyl-group to the sn-2 position of the glycerol backbone. PA is then transferred to the inner mitochondrial membrane to continue cardiolipin synthesis. Fourth, magnesium-dependent phosphatidate cytidylyltransferase catalyzes the conversion of PA into CDP-diacylglycerol. Fifth, CDP-diacylglycerol--glycerol-3-phosphate 3-phosphatidyltransferase synthesizes phosphatidylglycerophosphate (PGP). Sixth, phosphatidylglycerophosphatase and protein-tyrosine phosphatase dephosphorylates PGP to form phosphatidylglycerol (PG). Last, cardiolipin synthase catalyzes the synthesis of cardiolipin by transferring a phosphatidyl group from a second CDP-diacylglycerol to PG. It requires a divalent metal cation cofactor.

Reactions among these elements:
1. Dihydroxyacetone phosphate + NADH => Glycerol 3-phosphate + NAD; catalysed by Glycerol-3-phosphate dehydrogenase [NAD(+)], cytoplasmic (Gpd1)
2. Isotetradecanoyl-CoA + Glycerol 3-phosphate => Coenzyme A + LysoPA(i-14:0/0:0); catalysed by Glycerol-3-phosphate acyltransferase
3. LysoPA(i-14:0/0:0) + Isotetradecanoyl-CoA => PA(i-14:0/i-14:0) + Coenzyme A; catalysed by 1-Acyl-sn-glycerol-3-phosphate acyltransferase epsilon
4. Cytidine triphosphate + PA(i-14:0/i-14:0) => Pyrophosphate + CDP-DG(i-14:0/i-14:0); catalysed by Phosphatidate cytidylyltransferase 2
5. CDP-DG(i-14:0/i-14:0) + Glycerol 3-phosphate => PGP(i-14:0/i-14:0) + Cytidine monophosphate; catalysed by CDP-diacylglycerol--glycerol-3-phosphate 3-phosphatidyltransferase, mitochondrial

Proteins:
Glycerol-3-phosphate dehydrogenase [NAD(+)], cytoplasmic (Gpd1, P13707); Glycerol-3-phosphate dehydrogenase [NAD(+)], cytoplasmic (Gpd1, Q5DTS5); 1-Acyl-sn-glycerol-3-phosphate acyltransferase epsilon (Agpat5, Q9D1E8); 1-acyl-sn-glycerol-3-phosphate acyltransferase epsilon (Agpat5, Q8CGN6); Phosphatidate cytidylyltransferase 2 (Cds2, Q99L43); Phosphatidate cytidylyltransferase 2 (Cds2, Q6NSU1); CDP-diacylglycerol--glycerol-3-phosphate 3-phosphatidyltransferase, mitochondrial (Pgs1, Q8BHF7); CDP-diacylglycerol--glycerol-3-phosphate 3-phosphatidyltransferase, mitochondrial (Pgs1, Q8R4R7); Phosphatidylglycerophosphatase and protein-tyrosine phosphatase 1 (Ptpmt1, Q66GT5); Phosphatidylglycerophosphatase and protein-tyrosine phosphatase 1 (Ptpmt1, Q9D622); Glycerol-3-phosphate acyltransferase; Cardiolipin synthase

Genes in the diagram:
Gpam, Crls1

Metabolites:
CDP-DG(i-14:0/i-14:0); Coenzyme A; Cytidine monophosphate; Cytidine triphosphate; Dihydroxyacetone phosphate; Glycerol 3-phosphate; Hydrogen Ion; Isotetradecanoyl-CoA; LysoPA(i-14:0/0:0); NAD; NADH; PA(i-14:0/i-14:0); PG(16:0/16:0); PGP(i-14:0/i-14:0); Phosphate; Pyrophosphate; Water